Cardiolipin Biosynthesis CL(15:0/16:0/22:0/i-24:0) (SMP0279158)

Organism: Mus musculus
Category: Metabolite Pathway / Metabolic

Description:
Cardiolipin (CL) is an important component of the inner mitochondrial membrane where it constitutes about 20% of the total lipid composition. It is essential for the optimal function of numerous enzymes that are involved in mitochondrial energy metabolism (Wikipedia). Cardiolipin biosynthesis occurs mainly in the mitochondria, but there also exists an alternative synthesis route for CDP-diacylglycerol that takes place in the endoplasmic reticulum. This second route may supplement this pathway. All membrane-localized enzymes are coloured dark green in the image. First, dihydroxyacetone phosphate (or glycerone phosphate) from glycolysis is used by the cytosolic enzyme glycerol-3-phosphate dehydrogenase [NAD(+)] to synthesize sn-glycerol 3-phosphate. Second, the mitochondrial outer membrane enzyme glycerol-3-phosphate acyltransferase esterifies an acyl-group to the sn-1 position of sn-glycerol 3-phosphate to form 1-acyl-sn-glycerol 3-phosphate (lysophosphatidic acid or LPA). Third, the enzyme 1-acyl-sn-glycerol-3-phosphate acyltransferase converts LPA into phosphatidic acid (PA or 1,2-diacyl-sn-glycerol 3-phosphate) by esterifying an acyl-group to the sn-2 position of the glycerol backbone. PA is then transferred to the inner mitochondrial membrane to continue cardiolipin synthesis. Fourth, magnesium-dependent phosphatidate cytidylyltransferase catalyzes the conversion of PA into CDP-diacylglycerol. Fifth, CDP-diacylglycerol--glycerol-3-phosphate 3-phosphatidyltransferase synthesizes phosphatidylglycerophosphate (PGP). Sixth, phosphatidylglycerophosphatase and protein-tyrosine phosphatase dephosphorylates PGP to form phosphatidylglycerol (PG). Last, cardiolipin synthase catalyzes the synthesis of cardiolipin by transferring a phosphatidyl group from a second CDP-diacylglycerol to PG. It requires a divalent metal cation cofactor.

References:
PMID 3027100, PMID 3755721, PMID 3015943, PMID 1721057, PMID 16682971, PMID 16141072